Reactions with no subsystem in Alistipes indistinctus (part 2 of 2)
Subsystem of 626932.0 (lanl/friendlyNets), a genome-scale metabolic model of Alistipes indistinctus. It holds 264 reactions and 170 genes.

- 7-methyl-3-hydroxy-octanoyl-ACP <=> H2O + 7-methyl-trans-oct-2-enoyl-ACP in the cytosol. 7-methyl-3-hydroxy-octanoyl-ACP hydro-lyase (EC 4.2.1.0), encoded by BCG53338.1.
- NADH + 7-methyl-trans-oct-2-enoyl-ACP + H+ => NAD + 7-methyl-octanoyl-ACP in the cytosol. 7-methyl-trans-oct-2-enoyl-ACP:NAD+ oxidoreductase (A-specific) (EC 1.3.1.0), encoded by BCG53340.1.
- 12-methyl-trans-tetra-dec-2-enoyl-ACP + NADH + H+ => 12-methyl-tetra-decanoyl-ACP + NAD in the cytosol. 12-methyl-trans-tetra-dec-2-enoyl-ACP:NAD+ oxidoreductase (A-specific) (EC 1.3.1.0), encoded by BCG53340.1.
- S-Dihydroorotate + Menaquinone 8 => Orotate + Menaquinol 8 in the cytosol. dihydroorotic acid (menaquinone-8) (EC 1.3.3.1), encoded by BCG53217.1 or BCG55355.1.
- Selenomethionine + H2O + ATP => Se-Adenosylselenomethionine + Phosphate + PPi + H+ in the cytosol. ATP:L-selenomethione S-adenosyltransferase (EC 2.5.1.6), encoded by BCG54147.1.
- TTP + NAD => dTDP + NADP + H+ in the cytosol. NAD kinase (dTTP) (EC 2.7.1.23), encoded by BCG54907.1.
- 24 UDP-N-acetylglucosamine + Palmitoyllipoteichoic acid (n=24), linked, unsubstituted <=> Palmitoyllipoteichoic acid (n=24), linked, N-acetyl-D-glucosamine + 24 UDP in the cytosol. palmitoyl-lipoteichoic acid synthesis (n=24), linked, N-acetylglucosamine substituted (EC 2.7.8.-), encoded by BCG53274.1 or BCG53499.1.
- gly-pro-L + H2O => L-Proline + Glycine in the cytosol. methionyl aminopeptidase, encoded by BCG54687.1 or BCG53616.1.
- fa4 + ATP + CoA => fa4coa + PPi + AMP in the cytosol. FACOAL150(anteiso) (EC 6.2.1.3), encoded by BCG54902.1 or BCG54387.1 or BCG55005.1.
- 1-anteisopentadecanoyl-sn-glycerol 3-phosphate + fa4coa => CoA + H+ + 1,2-dianteisopentadecanoyl-sn-glycerol 3-phosphate in the cytosol. anteisopentadecanoyl-1-acylglycerol-3-phosphate O-acyltransferase (EC 2.3.1.51), encoded by BCG54474.1.
- 1,2-dianteisopentadecanoyl-sn-glycerol 3-phosphate + CTP => PPi + H+ + CDP-1,2-dianteisopentadecanoylglycerol in the cytosol. anteisopentadecanoyl-phosphatidate cytidylyltransferase (EC 2.7.7.41), encoded by BCG54211.1.
- Anteisopentadecanoyllipoteichoic acid (n=24), linked, unsubstituted + 24 UDP-N-acetylglucosamine <=> Anteisopentadecanoyllipoteichoic acid (n=24), linked, N-acetyl-D-glucosamine + 24 UDP in the cytosol. anteisopentadecanoyl-lipoteichoic acid synthesis (n=24), linked, N-acetylglucosamine substituted (EC 2.7.8.-), encoded by BCG53274.1 or BCG53499.1.
- 8-methyl-trans-dec-2-enoyl-ACP + NADH + H+ => 8-methyl-decanoyl-ACP + NAD in the cytosol. 8-methyl-trans-dec-2-enoyl-ACP:NAD+ oxidoreductase (A-specific) (EC 1.3.1.0), encoded by BCG53340.1.
- 14-methyl-trans-pentadec-2-enoyl-ACP + NADH + H+ => 14-methyl-pentadecanoyl-ACP + NAD in the cytosol. 14-methyl-trans-pentadec-2-enoyl-ACP:NAD+ oxidoreductase (A-specific) (EC 1.3.1.0), encoded by BCG53340.1.
- 13-methyl-trans-tetra-dec-2-enoyl-ACP + NADH + H+ => 13-methyl-tetra-decanoyl-ACP + NAD in the cytosol. 13-methyl-trans-tetra-dec-2-enoyl-ACP:NAD+ oxidoreductase (A-specific) (EC 1.3.1.0), encoded by BCG53340.1.
- 10-methyl-trans-undec-2-enoyl-ACP + NADH + H+ => 10-methyl-undecanoyl-ACP + NAD in the cytosol. 10-methyl-trans-undec-2-enoyl-ACP:NAD+ oxidoreductase (A-specific) (EC 1.3.1.0), encoded by BCG53340.1.
- 6-methyl-trans-hept-2-enoyl-ACP + NADH + H+ => 6-methyl-heptanoyl-ACP + NAD in the cytosol. 6-methyl-trans-hept-2-enoyl-ACP:NAD+ oxidoreductase (A-specific) (EC 1.3.1.0), encoded by BCG53340.1.
- 11-methyl-3-hydroxy-dodecanoyl-ACP <=> 11-methyl-trans-dodec-2-enoyl-ACP + H2O in the cytosol. 11-methyl-3-hydroxy-dodecanoyl-ACP hydro-lyase (EC 4.2.1.0), encoded by BCG53338.1.
- NADH + H+ + 11-methyl-trans-dodec-2-enoyl-ACP => 11-methyl-dodecanoyl-ACP + NAD in the cytosol. 11-methyl-trans-dodec-2-enoyl-ACP:NAD+ oxidoreductase (A-specific) (EC 1.3.1.0), encoded by BCG53340.1.
- H+ + dATP + GMP <=> GDP + dADP in the cytosol. guanylate kinase (GMP:dATP), encoded by BCG55329.1.
- => RNA transcription in the cytosol. RNA transcription, encoded by (BCG54045.1 or BCG54044.1) and BCG54061.1 and BCG53810.1 and BCG54145.1 and BCG53611.1 and (BCG54045.1 or BCG54044.1) and BCG53334.1.
- (R)-3-hydroxy-cis-dodec-5-enoyl-[acyl-carrier protein] <=> trans-3-cis-5-dodecenoyl-[acyl-carrier protein] + H2O in the cytosol. 3-hydroxyacyl-[acyl-carrier-protein] dehydratase (n-C12:1) (EC 4.2.1.61), encoded by BCG53338.1.
- 14-methyl-3-hydroxy-hexa-decanoyl-ACP <=> 14-methyl-trans-hexa-dec-2-enoyl-ACP + H2O in the cytosol. 14-methyl-3-hydroxy-hexa-decanoyl-ACP hydro-lyase (EC 4.2.1.0), encoded by BCG53338.1.
- NADH + H+ + 14-methyl-trans-hexa-dec-2-enoyl-ACP => 14-methyl-hexa-decanoyl-ACP + NAD in the cytosol. 14-methyl-trans-hexa-dec-2-enoyl-ACP:NAD+ oxidoreductase (A-specific) (EC 1.3.1.0), encoded by BCG53340.1.
- Aminoacetaldehyde + H2O + NAD => NADH + Glycine + 2 H+ in the cytosol. aldehyde dehydrogenase (aminoacetaldehyde, NAD), encoded by BCG55056.1.
- Acetyl-CoA + Maltose => Acetyl-maltose + CoA in the cytosol. Acetyl-CoA:maltose O-acetyltransferase (EC 2.3.1.79), encoded by BCG53011.1 or BCG55080.1.
- Ala-Leu + H2O => L-Leucine + L-Alanine in the cytosol. aminopeptidase (EC 3.4.13.18), encoded by BCG54687.1 or BCG53616.1.
- UDP-N-acetylmuramoyl-L-alanyl-D-gamma-glutamyl-meso-2,6-diaminopimelate-D-alanine + H2O <=> D-Alanine + UDP-N-acetylmuramoyl-L-alanyl-D-gamma-glutamyl-meso-2-6-diaminopimelate in the cytosol. UDP-N-acetylmuramoyl-L-alanyl-D-gamma-glutamyl-meso-2,6-diaminopimelate-D-alanine L,D-carboxypeptidase, encoded by BCG54669.1.
- 15-methyl-3-hydroxy-hexa-decanoyl-ACP <=> H2O + 15-methyl-trans-hexa-dec-2-enoyl-ACP in the cytosol. 15-methyl-3-hydroxy-hexa-decanoyl-ACP hydro-lyase (EC 4.2.1.0), encoded by BCG53338.1.
- 15-methyl-trans-hexa-dec-2-enoyl-ACP + NADH + H+ => 15-methyl-hexa-decanoyl-ACP + NAD in the cytosol. 15-methyl-trans-hexa-dec-2-enoyl-ACP:NAD+ oxidoreductase (A-specific) (EC 1.3.1.0), encoded by BCG53340.1.
- Myristoyllipoteichoic acid (n=24), linked, unsubstituted + 24 UDP-glucose <=> Myristoyllipoteichoic acid (n=24), linked, glucose substituted + 24 UDP in the cytosol. myristoyl-lipoteichoic acid synthesis (n=24), linked, glucose substituted (EC 2.4.1.52), encoded by BCG53484.1.
- fa12 + ATP + CoA => fa12coa + PPi + AMP in the cytosol. FACOAL170(anteiso) (EC 6.2.1.3), encoded by BCG54902.1 or BCG54387.1 or BCG55005.1.
- 1-anteisoheptadecanoyl-sn-glycerol 3-phosphate + fa12coa => 1,2-dianteisoheptadecanoyl-sn-glycerol 3-phosphate + CoA + H+ in the cytosol. anteisoheptadecanoyl-1-acylglycerol-3-phosphate O-acyltransferase (EC 2.3.1.51), encoded by BCG54474.1.
- CTP + 1,2-dianteisoheptadecanoyl-sn-glycerol 3-phosphate => PPi + H+ + CDP-1,2-dianteisoheptadecanoylglycerol in the cytosol. anteisoheptadecanoyl-phosphatidate cytidylyltransferase (EC 2.7.7.41), encoded by BCG54211.1.
- => Protein biosynthesis in the cytosol. Protein biosynthesis, encoded by (BCG54968.1 and BCG54855.1 and BCG53772.1 and BCG54913.1 and BCG54191.1 and BCG54047.1 and BCG53634.1 and BCG53240.1 and BCG53619.1 and BCG53621.1 and BCG52982.1 and BCG54152.1 and BCG53624.1 and BCG54702.1 and BCG53287.1 and BCG53614.1 and BCG52983.1 and BCG54426.1 and BCG53630.1 and BCG54703.1 and BCG53633.1 and BCG53638.1 and BCG52984.1 and BCG53637.1 and BCG53594.1 and BCG54138.1 and BCG53364.1 and BCG53627.1 and BCG54445.1 and BCG54912.1 and BCG53602.1 and BCG53635.1 and BCG53625.1 and BCG54626.1 and BCG53618.1 and BCG54194.1 and BCG53636.1 and BCG54131.1 and BCG53221.1 and BCG52974.1 and BCG53631.1 and BCG55319.1 and BCG53890.1 and BCG53628.1 and BCG53277.1 and BCG54048.1 and BCG53622.1 and BCG53076.1 and BCG53623.1 and BCG54914.1 and BCG53640.1 and BCG55073.1 and BCG53555.1 and BCG53620.1 and BCG53610.1 and BCG53612.1 and BCG54706.1 and BCG54773.1 and BCG53220.1 and BCG53641.1 and BCG53851.1 and BCG53613.1 and BCG53632.1 and BCG54392.1 and BCG53629.1 and BCG53239.1 and BCG53626.1) or BCG53201.1 or BCG54156.1 or BCG54049.1 or BCG54046.1.
- ATP + Phosphate <=> ADP + PPi in the cytosol. polyphosphate kinase (EC 2.7.4.1), encoded by BCG54738.1.
- GDP-L-rhamnose + NADP <=> GDP-4-oxo-L-rhamnose + NADPH + H+ in the cytosol. dTDP-6-deoxy-L-mannose:NADP+ 4-oxidoreductase (EC 1.1.1.133), encoded by BCG53112.1 or BCG53750.1.
- Glyoxalate + H2O + NAD <=> Oxalate + NADH + 2 H+ in the cytosol. aldehyde dehydrogenase (glyoxylate, NAD), encoded by BCG55056.1.
- N-Acetyl-D-glucosamine(anhydrous)N-Acetylmuramyl-tripeptide + H2O <=> L-alanine-D-glutamate-meso-2,6-diaminoheptanedioate + N-Acetyl-D-glucosamine(anhydrous)N-Acetylmuramic acid in the cytosol. N-Acetyl-D-glucosamine(anhydrous)N-Acetylmuramyl-tripeptide amidase, encoded by BCG54802.1.
- 1,6-anhydrous-N-Acetylmuramyl-tripeptide + H2O <=> 1,6-anhydrous-N-Acetylmuramate + L-alanine-D-glutamate-meso-2,6-diaminoheptanedioate in the cytosol. anhydrous-N-Acetylmuramyl-tripeptide amidase, encoded by BCG54802.1.
- 1,6-anhydrous-N-Acetylmuramyl-tetrapeptide + H2O <=> L-alanine-D-glutamate-meso-2,6-diaminoheptanedioate-D-alanine + 1,6-anhydrous-N-Acetylmuramate in the cytosol. anhydrous-N-Acetylmuramyl-tetrapeptide amidase, encoded by BCG54802.1.
- N-Acetyl-D-glucosamine(anhydrous)N-Acetylmuramyl-tetrapeptide + H2O <=> L-alanine-D-glutamate-meso-2,6-diaminoheptanedioate-D-alanine + N-Acetyl-D-glucosamine(anhydrous)N-Acetylmuramic acid in the cytosol. N-Acetyl-D-glucosamine(anhydrous)N-Acetylmuramyl-tetrapeptide amidase, encoded by BCG54802.1.
- 2-Acyl-sn-glycero-3-phosphoglycerol tetradec-7-enoyl + H2O => H+ + Glycerophosphoglycerol + tetradecenoate in the cytosol. Lysophospholipase L2 (2-acylglycerophosphoglycerol, n-C14:1) (EC 3.1.1.5), encoded by BCG55140.1.
- Adenosine 3-5-bisphosphate + H2O => Phosphate + AMP in the cytosol. Adenosine 3',5'-bisphosphate 3'-phosphohydrolase (EC 3.1.3.7), encoded by BCG53236.1.
- Prenol-45n teichoic acid + 45 UDP-glucose <=> Prenol-45n teichoic acid-glucose substituted + 45 UDP in the cytosol. Poly(glycerol-phosphate) alpha-glucosyltransferase (EC 2.4.1.52), encoded by BCG53484.1.
- 1-Deoxy-D-xylulose + ATP => ADP + H+ + 1-deoxy-D-xylulose5-phosphate in the cytosol. 1-Deoxy-D-xylulose kinase (EC 2.7.1.-), encoded by BCG54552.1.
- Octadecenoyl-ACP + H+ + 1-octadec-11-enoyl-sn-glycerol 3-phosphate => 1,2-dioctadec-11-enoyl-sn-glycerol 3-phosphate + ACP in the cytosol. 1-octadec-7-enoyl-sn-glycerol 3-phosphate O-acyltransferase (n-C18:1) (EC 2.3.1.51), encoded by BCG54474.1.
- CTP + 1,2-dioctadec-11-enoyl-sn-glycerol 3-phosphate => CDP-1,2-dioctadec-11-enoylglycerol + PPi + H+ in the cytosol. CDP-diacylglycerol synthetase (n-C18:1) (EC 2.7.7.41), encoded by BCG54211.1.
- R-3-Hydroxyoctadecanoyl-acyl-carrierprotein- <=> trans-octadec-2-enoyl-[acyl-carrier protein] + H2O in the cytosol. 3-hydroxyacyl-[acyl-carrier-protein] dehydratase (n-C18:0) (EC 4.2.1.61), encoded by BCG53338.1.
- NADH + H+ + trans-octadec-2-enoyl-[acyl-carrier protein] <=> NAD + Octadecanoyl-ACP in the cytosol. enoyl-[acyl-carrier-protein] reductase (NADH) (n-C18:0) (EC 1.3.1.9), encoded by BCG53340.1.
- Octadecanoyl-ACP + 2 H+ + 1-octadecanoyl-sn-glycerol 3-phosphate => ACP + 1,2-dioctadecanoyl-sn-glycerol 3-phosphate in the cytosol. 1-octadecanoyl-sn-glycerol 3-phosphate O-acyltransferase (n-C18:0) (EC 2.3.1.51), encoded by BCG54474.1.
- 10-methyl-3-hydroxy-dodecanoyl-ACP <=> 10-methyl-trans-dodec-2-enoyl-ACP + H2O in the cytosol. 10-methyl-3-hydroxy-dodecanoyl-ACP hydro-lyase (EC 4.2.1.0), encoded by BCG53338.1.
- NADH + H+ + 10-methyl-trans-dodec-2-enoyl-ACP => 10-methyl-dodecanoyl-ACP + NAD in the cytosol. 10-methyl-trans-dodec-2-enoyl-ACP:NAD+ oxidoreductase (A-specific) (EC 1.3.1.0), encoded by BCG53340.1.
- hexadecanoyl-acp + Malonyl-acyl-carrierprotein- => CO2 + ACP + 3-Oxooctodecanoyl-ACP in the cytosol. 3-Oxooctodecanoyl-ACP:malonyl-[acyl-carrier-protein] C-acyltransferase (decarboxylating) (EC 2.3.1.0), encoded by BCG53811.1.
- 3-Oxooctodecanoyl-ACP + NADPH + H+ <=> 3-Hydroxyoctodecanoyl-ACP + NADP in the cytosol. 3-Hydroxyoctodecanoyl-ACP:NADP+ oxidoreductase (EC 1.1.1.0), encoded by BCG55144.1.
- 3-Hydroxyoctodecanoyl-ACP <=> trans-Octodec-2-enoyl-ACP + H2O in the cytosol. trans-Octodec-2-enoyl-ACP hydro-lyase (EC 4.2.1.0), encoded by BCG53338.1.
- Isopentadecanoyllipoteichoic acid (n=24), linked, unsubstituted + 24 UDP-N-acetylglucosamine <=> Isopentadecanoyllipoteichoic acid (n=24), linked, N-acetyl-D-glucosamine + 24 UDP in the cytosol. isopentadecanoyl-lipoteichoic acid synthesis (n=24), linked, N-acetylglucosamine substituted (EC 2.7.8.-), encoded by BCG53274.1 or BCG53499.1.
- 2-Acyl-sn-glycero-3-phosphoethanolamine tetradec-7-enoyl + H2O => H+ + Glycerophosphoethanolamine + tetradecenoate in the cytosol. Lysophospholipase L2 (2-acylglycerophosphoethanolamine, n-C14:1) (EC 3.1.1.5), encoded by BCG55140.1.
- fa1 + ATP + CoA => PPi + AMP + fa1coa in the cytosol. FACOAL140(ISO) (EC 6.2.1.3), encoded by BCG54902.1 or BCG54387.1 or BCG55005.1.
- fa1coa + 1-isotetradecanoyl-sn-glycerol 3-phosphate => CoA + H+ + 1,2-diisotetradecanoyl-sn-glycerol 3-phosphate in the cytosol. isotetradecanoyl-1-acylglycerol-3-phosphate O-acyltransferase (EC 2.3.1.51), encoded by BCG54474.1.
- 1,2-diisotetradecanoyl-sn-glycerol 3-phosphate + CTP => PPi + H+ + CDP-1,2-diisotetradecanoylglycerol in the cytosol. isotetradecanoyl-phosphatidate cytidylyltransferase (EC 2.7.7.41), encoded by BCG54211.1.
- Isotetradecanoyllipoteichoic acid (n=24), linked, unsubstituted + 24 UDP-glucose <=> Isotetradecanoyllipoteichoic acid (n=24), linked, glucose substituted + 24 UDP in the cytosol. isotetradecanoyl-lipoteichoic acid synthesis (n=24), linked, glucose substituted (EC 2.4.1.52), encoded by BCG53484.1.
- 9-methyl-trans-dec-2-enoyl-ACP + NADH + H+ => 9-methyl-decanoyl-ACP + NAD in the cytosol. 9-methyl-trans-dec-2-enoyl-ACP:NAD+ oxidoreductase (A-specific) (EC 1.3.1.0), encoded by BCG53340.1.
- 4-methyl-trans-pent-2-enoyl-ACP + NADH + H+ => 4-methyl-pentanoyl-ACP + NAD in the cytosol. 4-methyl-trans-pent-2-enoyl-ACP:NAD+ oxidoreductase (A-specific) (EC 1.3.1.0), encoded by BCG53340.1.
- 12-methyl-trans-tridec-2-enoyl-ACP + NADH + H+ => 12-methyl-tridecanoyl-ACP + NAD in the cytosol. 12-methyl-trans-tridec-2-enoyl-ACP:NAD+ oxidoreductase (A-specific) (EC 1.3.1.0), encoded by BCG53340.1.
- H2O + Glycerone-phosphate => Glycerone + Phosphate in the cytosol. Glycerone phosphate phosphohydrolase (alkaline optimum) (EC 3.1.3.1, 3.1.3.2), encoded by BCG54016.1 or BCG54958.1 or BCG54774.1.
- fa11 + ATP + CoA => PPi + AMP + fa11coa in the cytosol. FACOAL170(ISO) (EC 6.2.1.3), encoded by BCG54902.1 or BCG54387.1 or BCG55005.1.
- fa11coa + 1-isoheptadecanoyl-sn-glycerol 3-phosphate => 1,2-diisoheptadecanoyl-sn-glycerol 3-phosphate + CoA + H+ in the cytosol. isoheptadecanoyl-1-acylglycerol-3-phosphate O-acyltransferase (EC 2.3.1.51), encoded by BCG54474.1.
- CTP + 1,2-diisoheptadecanoyl-sn-glycerol 3-phosphate => PPi + H+ + CDP-1,2-diisoheptadecanoylglycerol in the cytosol. isoheptadecanoyl-phosphatidate cytidylyltransferase (EC 2.7.7.41), encoded by BCG54211.1.
- H2O + H+ + L-2-Lysophosphatidylethanolamine => Glycerophosphoethanolamine + ocdca in the cytosol. Lysophospholipase L1 (2-acylglycerophosphoethanolamine, n-C18:0) (periplasm) (EC 3.1.1.5), encoded by BCG55140.1.
- 4-methyl-3-hydroxy-hexanoyl-ACP <=> 4-methyl-trans-hex-2-enoyl-ACP + H2O in the cytosol. 4-methyl-3-hydroxy-hexanoyl-ACP hydro-lyase (EC 4.2.1.0), encoded by BCG53338.1.
- NADH + H+ + 4-methyl-trans-hex-2-enoyl-ACP => 4-methyl-hexanoyl-ACP + NAD in the cytosol. 4-methyl-trans-hex-2-enoyl-ACP:NAD+ oxidoreductase (A-specific) (EC 1.3.1.0), encoded by BCG53340.1.
- Isohexadecanoyllipoteichoic acid (n=24), linked, unsubstituted + 24 UDP-glucose <=> Isohexadecanoyllipoteichoic acid (n=24), linked, glucose substituted + 24 UDP in the cytosol. isohexadecanoyl-lipoteichoic acid synthesis (n=24), linked, glucose substituted (EC 2.4.1.52), encoded by BCG53484.1.
- Stearoyllipoteichoic acid (n=24), linked, unsubstituted + 24 UDP-N-acetylglucosamine <=> Stearoyllipoteichoic acid (n=24), linked, N-acetyl-D-glucosamine + 24 UDP in the cytosol. stearoyl-lipoteichoic acid synthesis (n=24), linked, N-acetylglucosamine substituted (EC 2.7.8.-), encoded by BCG53274.1 or BCG53499.1.
- fa3 + ATP + CoA => PPi + AMP + fa3coa in the cytosol. FACOAL150(ISO) (EC 6.2.1.3), encoded by BCG54902.1 or BCG54387.1 or BCG55005.1.
- fa3coa + 1-isopentadecanoyl-sn-glycerol 3-phosphate => 1,2-diisopentadecanoyl-sn-glycerol 3-phosphate + CoA + H+ in the cytosol. isopentadecanoyl-1-acylglycerol-3-phosphate O-acyltransferase (EC 2.3.1.51), encoded by BCG54474.1.
- CTP + 1,2-diisopentadecanoyl-sn-glycerol 3-phosphate => PPi + H+ + CDP-1,2-diisopentadecanoylglycerol in the cytosol. isopentadecanoyl-phosphatidate cytidylyltransferase (EC 2.7.7.41), encoded by BCG54211.1.
- Dihydrolipoamide + NAD <=> NADH + H+ + Lipoamide in the cytosol. Dihydrolipoamide:NAD+ oxidoreductase (EC 1.8.1.4), encoded by BCG53435.1 or BCG54540.1.
- 24 UDP-N-acetylglucosamine + Isohexadecanoyllipoteichoic acid (n=24), linked, unsubstituted <=> Isohexadecanoyllipoteichoic acid (n=24), linked, N-acetyl-D-glucosamine + 24 UDP in the cytosol. isohexadecanoyl-lipoteichoic acid synthesis (n=24), linked, N-acetylglucosamine substituted (EC 2.7.8.-), encoded by BCG53274.1 or BCG53499.1.
- 2-tetradec-7-enoyl-sn-glycerol 3-phosphate + H2O => 2 H+ + Glycerol-3-phosphate + tetradecenoate in the cytosol. Lysophospholipase L2 (2-acylglycerophosphotidate, n-C14:1) (EC 3.1.1.5), encoded by BCG55140.1.
- 8-methyl-trans-non-2-enoyl-ACP + NADH + H+ => 8-methyl-nonanoyl-ACP + NAD in the cytosol. 8-methyl-trans-non-2-enoyl-ACP:NAD+ oxidoreductase (A-specific) (EC 1.3.1.0), encoded by BCG53340.1.
- Glycogen + Phosphate <=> glycogen(n-1) + Glucose-1-phosphate in the cytosol. 1,4-alpha-glucan-branching enzyme, encoded by BCG53482.1.
- Maltopentaose + Phosphate <=> Glucose-1-phosphate + Maltotetraose in the cytosol. Maltodextrin phosphorylase (maltopentaose), encoded by BCG53482.1.
- Maltohexaose + Phosphate <=> Glucose-1-phosphate + Maltopentaose in the cytosol. Maltodextrin phosphorylase (maltohexaose), encoded by BCG53482.1.
- (R)-3-hydroxy-cis-myristol-7-eoyl-[acyl-carrier protein] <=> trans-3-cis-7-myristoleoyl-[acyl-carrier protein] + H2O in the cytosol. 3-hydroxyacyl-[acyl-carrier-protein] dehydratase (n-C14:1) (EC 4.2.1.61), encoded by BCG53338.1.
- Acetamide + H2O => NH3 + Acetate in the cytosol. Acetamide amidohydrolase (EC 3.5.1.4), encoded by BCG54819.1.
- H2O2 + trdrd => 2 H2O + trdox in the cytosol. hydrogen peroxide reductase (thioredoxin) (EC 1.11.1.-), encoded by BCG55354.1.
- 24 UDP-glucose + Stearoyllipoteichoic acid (n=24), linked, unsubstituted <=> Stearoyllipoteichoic acid (n=24), linked, glucose substituted + 24 UDP in the cytosol. stearoyl-lipoteichoic acid synthesis (n=24), linked, glucose substituted (EC 2.4.1.52), encoded by BCG53484.1.
- 24 UDP-N-acetylglucosamine + Myristoyllipoteichoic acid (n=24), linked, unsubstituted <=> Myristoyllipoteichoic acid (n=24), linked, N-acetyl-D-glucosamine + 24 UDP in the cytosol. myristoyl-lipoteichoic acid synthesis (n=24), linked, N-acetylglucosamine substituted (EC 2.7.8.-), encoded by BCG53274.1 or BCG53499.1.
- Protein dithiol + NADP <=> Protein disulfide + NADPH + H+ in the cytosol. protein-dithiol:NADP+ oxidoreductase (EC 1.8.1.8), encoded by BCG54520.1.
- Cystathionine + H2O => NH3 + Pyruvate + Homocysteine in the cytosol. Cystathionine L-homocysteine-lyase (deaminating) (EC 4.4.1.8), encoded by BCG53978.1.
- UTP + Pyruvate => UDP + Phosphoenolpyruvate + H+ in the cytosol. UTP:pyruvate 2-O-phosphotransferase (EC 2.7.1.40), encoded by BCG55128.1.
- Reducedferredoxin + CO2 + Acetyl-CoA + H+ <=> Oxidizedferredoxin + CoA + Pyruvate in the cytosol. pyruvate ferredoxin oxidoreductase (EC 1.2.7.1), encoded by BCG53847.1.
- Pyruvate + CTP => Phosphoenolpyruvate + H+ + CDP in the cytosol. CTP:pyruvate 2-O-phosphotransferase (EC 2.7.1.40), encoded by BCG55128.1.
- Pyruvate + 2-Hydroxyethyl-ThPP => TPP + ALCTT in the cytosol. 2-Acetolactate pyruvate-lyase (carboxylating) (EC 2.2.1.6), no gene assigned.
- 2-Oxobutyrate + 2-Hydroxyethyl-ThPP <=> TPP + 2-Aceto-2-hydroxybutanoate in the cytosol. (S)-2-Aceto-2-hydroxybutanoate pyruvate-lyase (carboxylating) (EC 2.2.1.6), encoded by BCG54577.1 and BCG54578.1.
- Indolepyruvate + CoA + Oxidizedferredoxin <=> S-2-(Indol-3-yl)acetyl-CoA + CO2 + Reducedferredoxin in the cytosol. 3-(indol-3-yl)pyruvate:ferredoxin oxidoreductase (decarboxylating,CoA-indole-acetylating) (EC 1.2.7.8), encoded by BCG54820.1 or BCG54821.1.
- H2O + NAD + AIR <=> NADH + 2 Formate + 4 H+ + 4-Amino-5-phosphomethyl-2-methylpyrimidine in the cytosol. 4-amino-2-methyl-5-phosphomethylpyrimidine synthetase, encoded by BCG53856.1.
- 24 UDP-N-acetylglucosamine + Isotetradecanoyllipoteichoic acid (n=24), linked, unsubstituted <=> Isotetradecanoyllipoteichoic acid (n=24), linked, N-acetyl-D-glucosamine + 24 UDP in the cytosol. isotetradecanoyl-lipoteichoic acid synthesis (n=24), linked, N-acetylglucosamine substituted (EC 2.7.8.-), encoded by BCG53274.1 or BCG53499.1.
- ATP + PPi + H+ <=> ADP + Triphosphate in the cytosol. polyphosphate kinase (EC 2.7.4.1), encoded by BCG54738.1.
- AMP + Triphosphate <=> ADP + PPi in the cytosol. adenylate kinase (Inorganic triphosphate), encoded by BCG53272.1.
- Reduced-Flavoproteins + 2 Cbi(II) + 2 ATP <=> Oxidized-Flavoproteins + 3 H+ + 2 Triphosphate + 2 Adenosyl cobinamide in the cytosol. rxn42230_c0 (EC 2.5.1.17), encoded by BCG53672.1 or BCG54995.1.
- H2O + TTP => PPi + 2 H+ + dTMP in the cytosol. Nucleoside triphosphate pyrophosphorylase (dttp) (EC 3.6.1.-), encoded by BCG55298.1.
- 2 Cytochrome c2+ + H2O2 + 2 H+ <=> 2 Cytochrome c3+ + 2 H2O in the cytosol. Ferrocytochrome-c:hydrogen-peroxide oxidoreductase (EC 1.11.1.5), encoded by BCG53916.1.
- NAD + 4-(Phosphonooxy)-threonine => NADH + CO2 + 3-Amino-2-oxopropyl phosphate in the cytosol. 4-(phosphonooxy)threonine:NAD oxidoreductase (EC 1.1.1.262), encoded by BCG53288.1.
- 5-Hydroxyisourate + H2O => CO2 + H+ + (R)-Allantoin in the cytosol. rxn04132, no gene assigned.
- H2O + 5-Hydroxyisourate => Allantoin + CO2 + H+ in the cytosol. rxn04133, no gene assigned.
- NH3 + Glyoxalate => H2O + Iminoglycine in the cytosol. RXN-13329, no gene assigned.
- all-trans-Heptaprenyl diphosphate + Isopentenyldiphosphate => PPi + H+ + Farnesylfarnesylgeraniol in the cytosol. rxn12008 (EC 2.5.1.-), no gene assigned.
- Succinylbenzoyl-CoA => CoA + 1-4-Dihydroxy-2-naphthoate in the cytosol. O-Succinylbenzoyl-CoA 1,4-dihydroxy-2-naphthoate-lyase (EC 4.1.3.36), no gene assigned.
- heptosyl-heptosyl-kdo2-lipidA + ATP => phospho-heptosyl-heptosyl-kdo2-lipidA + ADP + 4 H+ in the cytosol. LPS heptose kinase I (LPS core synthesis), no gene assigned.
- ADP-L-glycero-D-manno-heptose + phospho-heptosyl-heptosyl-kdo2-lipidA => ADP + heptosyl-phospho-heptosyl-heptosyl-kdo2-lipidA in the cytosol. heptosyltransferase III (LPS core synthesis), no gene assigned.
- heptosyl-phospho-heptosyl-heptosyl-kdo2-lipidA + ATP => phospho-heptosyl-phospho-heptosyl-heptosyl-kdo2-lipidA + ADP + H+ in the cytosol. LPS heptose kinase II (LPS core synthesis), no gene assigned.
- CMP-KDO + phospho-heptosyl-phospho-heptosyl-heptosyl-kdo2-lipidA => CMP + H+ + kdo-phospho-heptosyl-phospho-heptosyl-heptosyl-kdo2-lipidA in the cytosol. 3-deoxy-D-manno-octulosonic acid transferase III (LPS core biosynthesis), no gene assigned.
- kdo-phospho-heptosyl-phospho-heptosyl-heptosyl-kdo2-lipidA + 4 H+ + dTDP-rhamnose => inner core oligosaccharide lipid A + dTDP in the cytosol. rhamnosyltransferase I (LPS core biosynthesis), no gene assigned.
- UDP-glucose + inner core oligosaccharide lipid A => UDP + 4 H+ + glucosyl-inner core oligosaccharide lipid A in the cytosol. glucosyltransferase I (LPS core synthesis), no gene assigned.
- glucosyl-inner core oligosaccharide lipid A + UDP-glucose => galactosyl-glucosyl-inner core oligosaccharide lipid A + UDP in the cytosol. galactosyltransferase I (LPS core synthesis), no gene assigned.
- UDP-glucose + galactosyl-glucosyl-inner core oligosaccharide lipid A => UDP + glucosyl-galactosyl-glucosyl-inner core oligosaccharide lipid A in the cytosol. glucosyltransferase II (LPS core synthesis), no gene assigned.
- glucosyl-galactosyl-glucosyl-inner core oligosaccharide lipid A + UDP-glucose => UDP + glucosyl-glucosyl-galactosyl-glucosyl-inner core oligosaccharide lipid A in the cytosol. glucosyltransferase III (LPS core synthesis), no gene assigned.
- glucosyl-glucosyl-galactosyl-glucosyl-inner core oligosaccharide lipid A + ADP-L-glycero-D-manno-heptose => ADP + core oligosaccharide lipid A in the cytosol. heptosyltransferase IV (LPS core synthesis), no gene assigned.
- 1,2-Diacyl-sn-glycerol dioctadecanoyl + ATP => ADP + 1,2-dioctadecanoyl-sn-glycerol 3-phosphate in the cytosol. diacylglycerol kinase (n-C18:0) (EC 2.7.1.107), no gene assigned.
- 5-Amino-6--5-phosphoribitylaminouracil + 4--1-D-Ribitylamino-5-aminouracil => Phosphate + 2 6-7-Dimethyl-8--1-D-ribityllumazine in the cytosol. riboflavin synthase alpha chain, no gene assigned.
- NADPH + H+ + 3-oxooctanoyl-acp => 3-hydroxyoctanoyl-acp + NADP in the cytosol. 3-oxoacyl-[acyl-carrier-protein] reductase, no gene assigned.
- 3-hydroxyoctanoyl-acp => H2O + (2E)-Octenoyl-[acp] in the cytosol. 3-hydroxyacyl-[acyl-carrier-protein] dehydrase, no gene assigned.
- NADPH + H+ + 3-oxotetradecanoyl-acp => 3-hydroxytetradecanoyl-acp + NADP in the cytosol. 3-oxoacyl-[acyl-carrier-protein] reductase, no gene assigned.
- 3-hydroxytetradecanoyl-acp => H2O + (2E)-Tetradecenoyl-[acp] in the cytosol. 3-hydroxyacyl-[acyl-carrier-protein] dehydrase, no gene assigned.
- NADPH + H+ + 3-oxodecanoyl-acp => NADP + 3-hydroxydecanoyl-acp in the cytosol. 3-oxoacyl-[acyl-carrier-protein] reductase, no gene assigned.
- 3-hydroxydecanoyl-acp => H2O + (2E)-Decenoyl-[acp] in the cytosol. 3-hydroxyacyl-[acyl-carrier-protein] dehydrase, no gene assigned.
- NAD + Glycolaldehyde => NADH + Glycolate in the cytosol. GLYCOLALD-DEHYDROG-RXN, no gene assigned.
- Phosphate + Deoxyuridine => Uracil + Ribose 1-phosphate in the cytosol. uridine phosphorylase, no gene assigned.
- NADP + Chlorophyll b => NADPH + O2 + 7(1)-Hydroxychlorophyll a in the cytosol. RXN-7678, no gene assigned.
- H2CO3 + Holo-[carboxylase] + ATP => Carboxybiotin-carboxyl-carrier protein + ADP + Phosphate + H+ in the cytosol. biotin-carboxyl-carrier-protein:carbon-dioxide ligase (ADP-forming) (EC 6.3.4.14), encoded by BCG53099.1 and BCG53100.1.
- Acetyl-CoA + Carboxybiotin-carboxyl-carrier protein => Malonyl-CoA + Holo-[carboxylase] in the cytosol. Acetyl-CoA:carbon-dioxide ligase (ADP-forming) (EC 6.4.1.2), encoded by (BCG53098.1 or BCG54962.1) and (BCG53098.1 or BCG54962.1).
- 2-Demethylmenaquinone 8 + NADH + H+ => NAD + 2-Demethylmenaquinol 8 in the cytosol. quinone reductase (EC 1.6.5.2, 1.6.5.3), encoded by BCG55150.1 or BCG54843.1.
- Fumarate + 2-Demethylmenaquinol 8 => Succinate + 2-Demethylmenaquinone 8 in the cytosol. fumarate reductase (EC 1.3.99.1), no gene assigned.